Generated by homology with MetaCyc database (JunGeng/Microbiota-D3): Calvin-Benson-Bassham cycle
Organism: Acidaminococcus fermentans DSM 20731
8 reactions and 6 genes.

1. fructose-1,6-bisphosphatase;fructose 1,6-bisphosphatase;fructose-1,6-biphosphate phosphatase (F16BDEPHOS-RXN), EC 3.1.3.11
   beta-D-fructose 1,6-bisphosphate + H2O -> beta-D-fructofuranose 6-phosphate + phosphate  (system)
   Genes: glpX or ACFER_RS09640

2. transketolase;D-fructose 6-phosphate:D-glyceraldehyde-3-phosphate glycolaldehydetransferase (2TRANSKETO-RXN), EC 2.2.1.1
   D-erythrose 4-phosphate + D-xylulose 5-phosphate <-> beta-D-fructofuranose 6-phosphate + D-glyceraldehyde 3-phosphate  (system)
   Genes: tkt

3. transketolase;sedoheptulose-7-phosphate:D-glyceraldehyde-3-phosphate glycoaldehyde transferase (1TRANSKETO-RXN), EC 2.2.1.1
   Sedoheptulose7-phosphate + D-glyceraldehyde 3-phosphate <-> ribose-5-phosphate + D-xylulose 5-phosphate  (system)
   Genes: tkt

4. ribose-5-phosphate isomerase;ribose-5-phosphate isomerase A;ribose 5-phosphate isomerase (RIB5PISOM-RXN), EC 5.3.1.6
   ribose-5-phosphate <-> D-ribulose 5-phosphate  (system)
   Genes: rpiB

5. ribulose-phosphate 3-epimerase;ribulose phosphate 3-epimerase;pentose-5-phosphate 3-epimerase (RIBULP3EPIM-RXN), EC 5.1.3.1
   D-ribulose 5-phosphate <-> D-xylulose 5-phosphate  (system)
   Genes: rpe

6. triose phosphate isomerase;D-glyceraldehyde-3-phosphate aldose-ketose-isomerase;triosephosphate isomerase;triose-phosphate isomerase (TRIOSEPISOMERIZATION-RXN), EC 5.3.1.1
   D-glyceraldehyde 3-phosphate <-> glycerone phosphate  (system)
   Genes: tpiA

7. phosphoglycerate kinase;3-phosphoglycerate kinase (PHOSGLYPHOS-RXN), EC 2.7.2.3
   ATP + 3-phospho-D-glycerate <-> ADP + 3-phospho-D-glyceroyl-phosphate  (system)
   Genes: tpiA

8. sedoheptulose bisphosphatase (SEDOHEPTULOSE-BISPHOSPHATASE-RXN), EC 3.1.3.37
   D-sedoheptulose 1,7-bisphosphate + H2O -> Sedoheptulose7-phosphate + phosphate  (system)
   Genes: glpX

Genes: glpX, ACFER_RS09640, tkt, rpe, rpiB, tpiA